s_thermophilus_LMD_9 (BioSystemsUM/lab_models): Spontaneous
Organism: an organism or community that the file does not name
21 reactions and 3 genes.

- H2O + Iminoarginine ⇌ Ammonium + 2-Oxoarginine in the cytoplasm. R11017_(Iminoarginine+H2O<=>5-Guanidino-2-oxopentanoate+Ammonia) (EC 1.4.99.6), no gene assigned.
- H+ + Carbamate ⇌ CO2 + Ammonium in the cytoplasm. Carbamate deaminase (EC 3.5.1.110, 4.2.1.104), no gene assigned.
- H+ + 3-Carboxy-4-methyl-2-oxopentanoate → CO2 + 4-Methyl-2-oxopentanoate in the cytoplasm. 2 oxo 4 methyl 3 carboxypentanoate decarboxylation (EC 1.1.1.85), encoded by STER_0429.
- Selenite + 2 H+ + 4 Reduced glutathione ⇌ Selenodiglutathione + Oxidized glutathione + 3 H2O in the cytoplasm. Selenate glutathione reductase, no gene assigned.
- Selenodiglutathione + H+ + Reduced glutathione ⇌ Oxidized glutathione + Glutathioselenol in the cytoplasm. R09368_(H++Selenodiglutathione+Glutathione<=>Glutathioselenol+Glutathionedisulfide), no gene assigned.
- dTDP-2,6-dideoxy-D-glycero-hex-2-enos-4-ulose ⇌ dTDP-3,4-dioxo-2,6-dideoxy-D-glucose in the cytoplasm. R11034_(dTDP-2,6-dideoxy-D-glycero-hex-2-enos-4-ulose<=>dTDP-3,4-dioxo-2,6-dideoxy-D-glucose) (EC 4.2.1.159), no gene assigned.
- 4-Carboxy-2-hydroxy-6-methoxy-6-oxohexa-2,4-dienoate ⇌ 2-Pyrone-4,6-dicarboxylate + Methanol in the cytoplasm. R09274_(4-Carboxy-2-hydroxy-6-methoxy-6-oxohexa-2,4-dienoate<=>2-Pyrone-4,6-dicarboxylate+Methanol), no gene assigned.
- Formaldehyde + Reduced glutathione ⇌ Hydroxymethylglutathione in the cytoplasm. Formaldehyde glutathione ligase (spontaneous) (EC 4.4.1.22), no gene assigned.
- L 2 Aminoadipate 6 semialdehyde → H+ + 2,3,4,5-Tetrahydropyridine-2-carboxylate + H2O in the cytoplasm. AAPSAS (EC 1.4.1.18), no gene assigned.
- 2-Aminoacrylate ⇌ 2-Iminopropanoate in the cytoplasm. R11100_(Dehydroalanine<=>2-Iminopropanoate), no gene assigned.
- H2O + 2-Iminopropanoate ⇌ H+ + Ammonium + Pyruvate in the cytoplasm. R11099_(2-Iminopropanoate+H2O<=>Pyruvate+Ammonia+H+) (EC 3.5.99.10), no gene assigned.
- H2O + 2-Aminoacrylate ⇌ H+ + Ammonium + Pyruvate in the cytoplasm. 2-Aminoacrylate hydrolysis (EC 4.3.1.17), no gene assigned.
- 2-Aminobut-2-enoate ⇌ 2 H+ + 2-Iminobutanoate in the cytoplasm. R11101_(2-Aminobut-2-enoate<=>2-Iminobutanoate+2H+), no gene assigned.
- 2-Iminobutanoate + H2O ⇌ 2-Oxobutanoate + H+ + Ammonium in the cytoplasm. R11098_(2-Iminobutanoate+H2O<=>2-Oxobutanoate+Ammonia+H+) (EC 3.5.99.10), no gene assigned.
- H2O + 2-Aminobut-2-enoate ⇌ 2-Oxobutanoate + 3 H+ + Ammonium in the cytoplasm. R08637_(2-Aminobut-2-enoate+H2O<=>2-Oxobutanoate+Ammonia+3H+), no gene assigned.
- Dehydroglycine + H2O ⇌ Glyoxylate + Ammonium in the cytoplasm. R10245_(Iminoglycine+H2O<=>Glyoxylate+Ammonia) (EC 1.4.3.19), encoded by STER_1849.
- 2,5-Diaminopyrimidine nucleoside triphosphate ⇌ 2,5-Diamino-6-(5-triphosphoryl-3,4-trihydroxy-2-oxopentyl)- amino-4-oxopyrimidine in the cytoplasm. GTP 7,8-8,9-dihydrolase Folate biosynthesis EC:3.5.4.16, encoded by STER_0376.
- 2,5-Diamino-6-(5-triphosphoryl-3,4-trihydroxy-2-oxopentyl)- amino-4-oxopyrimidine → 2-Amino-4-hydroxy-6-(erythro-1,2,3-trihydroxypropyl)dihydropteridine triphosphate + H2O in the cytoplasm. 2-Amino-4-hydroxy-6-(erythro-1,2,3-trihydroxypropyl) dihydropteridine triphosphate 7,8-8,9-dihydrolase Folate biosynthesis EC:3.5.4.16, encoded by STER_0376.
- L-Hydroxyarginine ⇌ 2 H+ + H2O + Guanidine + (S)-1-Pyrroline-5-carboxylate in the cytoplasm. R10082_(L-Hydroxyarginine<=>Guanidine+(S)-1-Pyrroline-5-carboxylate+H2O+2H+) (EC 1.14.11.34), no gene assigned.
- 2-Amino-3-oxo-4-phosphonooxybutyrate → CO2 + H+ + 3-Amino-2-oxopropyl phosphate in the cytoplasm. R07406_(2-Amino-3-oxo-4-phosphonooxybutyrate=>3-Amino-2-oxopropylphosphate+CO2+H+) (EC 1.1.1.262), no gene assigned.
- Sulfur + H+ + Reduced glutathione ⇌ S-Sulfanylglutathione in the cytoplasm. R08677_(H++Glutathione+Sulfur<=>S-Sulfanylglutathione) (EC 1.13.11.18), no gene assigned.